One subsystem of Lactobacillus acidophilus strain L-55 (Tjmoutinho/Lactobacillus), a genome-scale metabolic model of Lactobacillus acidophilus: 9 reactions and 10 genes.
The model file names no subsystems; reactions are grouped by the subsystem or pathway that their identifiers have in BiGG, VMH, KEGG or MetaCyc, so a group may be only a fragment of its pathway.

- H2O + Glycerophosphocholine => H+ + Glycerol-3-phosphate + Choline in the cytosol. sn-Glycero-3-phosphocholine glycerophosphohydrolase (EC 3.1.4.2, 3.1.4.46), encoded by 1579__SBML_DOT8SBML_DOT__peg_._1097 or 1579__SBML_DOT8SBML_DOT__peg_._1725 or 1579__SBML_DOT8SBML_DOT__peg_._47.
- NADP + Glycerol-3-phosphate <=> NADPH + H+ + Glycerone-phosphate in the cytosol. sn-Glycerol-3-phosphate:NADP+ 2-oxidoreductase (EC 1.1.1.94), encoded by 1579__SBML_DOT8SBML_DOT__peg_._221 or 1579__SBML_DOT8SBML_DOT__peg_._221.
- NAD + Glycerol-3-phosphate <=> NADH + H+ + Glycerone-phosphate in the cytosol. sn-Glycerol-3-phosphate:NAD+ 2-oxidoreductase (EC 1.1.1.8, 1.1.1.94), encoded by 1579__SBML_DOT8SBML_DOT__peg_._221 or 1579__SBML_DOT8SBML_DOT__peg_._221.
- Glycerone-phosphate + Acyl-CoA <=> CoA + Acylglycerone phosphate in the cytosol. Acyl-CoA:glycerone-phosphate O-acyltransferase (EC 2.3.1.42), encoded by 1579__SBML_DOT8SBML_DOT__peg_._803 or 1579__SBML_DOT8SBML_DOT__peg_._804.
- H2O + Glycerophosphoethanolamine <=> H+ + Glycerol-3-phosphate + Aminoethanol in the cytosol. sn-Glycero-3-phosphoethanolamine glycerophosphohydrolase (EC 3.1.4.2, 3.1.4.46), encoded by 1579__SBML_DOT8SBML_DOT__peg_._1097 or 1579__SBML_DOT8SBML_DOT__peg_._1725 or 1579__SBML_DOT8SBML_DOT__peg_._47.
- CTP + Glycerol-3-phosphate <=> PPi + CDPglycerol in the cytosol. CTP:sn-glycerol-3-phosphate cytidylyltransferase (EC 2.7.7.39), encoded by 1579__SBML_DOT8SBML_DOT__peg_._63.
- Aminoethanol <=> NH3 + Acetaldehyde in the cytosol. ethanolamine ammonia-lyase (acetaldehyde-forming) (EC 4.3.1.7), encoded by 1579__SBML_DOT8SBML_DOT__peg_._1678.
- ATP + Choline <=> ADP + H+ + Phosphocholine in the cytosol. ATP:choline phosphotransferase (EC 2.7.1.32), encoded by 1579__SBML_DOT8SBML_DOT__peg_._738.
- CTP + Phosphoethanolamine <=> PPi + CDPethanolamine in the cytosol. CTP:ethanolamine-phosphate cytidylyltransferase (EC 2.7.7.14), encoded by 1579__SBML_DOT8SBML_DOT__peg_._1029.

Genes: 1579__SBML_DOT8SBML_DOT__peg_._1678, 1579__SBML_DOT8SBML_DOT__peg_._221, 1579__SBML_DOT8SBML_DOT__peg_._1097, 1579__SBML_DOT8SBML_DOT__peg_._1725, 1579__SBML_DOT8SBML_DOT__peg_._47, 1579__SBML_DOT8SBML_DOT__peg_._1029, 1579__SBML_DOT8SBML_DOT__peg_._738, 1579__SBML_DOT8SBML_DOT__peg_._803, 1579__SBML_DOT8SBML_DOT__peg_._804, 1579__SBML_DOT8SBML_DOT__peg_._63

Subsystem: Glycerophospholipid metabolism